BiGGr 562_50211: Cofactor and Prosthetic Group Metabolism
Organism: Escherichia coli (genome 562.50211)
5 reactions and 7 genes.
The model file names no subsystems; reactions are grouped by the subsystem or pathway that their identifiers have in BiGG, VMH, KEGG or MetaCyc, so a group may be only a fragment of its pathway.

reaction | equation | compartment | EC | gene rule | PMID
RBFSa_1: riboflavin synthase | 5-amino-6-(D-ribitylamino)uracil + (2S)-2-hydroxy-3-oxobutyl phosphate(2-) → 6,7-dimethyl-8-(1-D-ribityl)lumazine + 2 H2O + phosphate | cytosol | - | EGPMNBGA_02281 | -
PYDXK_1: pyridoxal kinase | ATP(4-) + pyridoxal → ADP(3-) + hydron + pyridoxal 5'-phosphate(2-) | cytosol | - | EGPMNBGA_00204 or EGPMNBGA_01073 | -
SPODM_1: superoxide dismutase | 2 hydron + 2 superoxide → hydrogen peroxide + dioxygen | cytosol | - | EGPMNBGA_03307 or EGPMNBGA_01053 | -
HETZK_1: hydroxyethylthiazole kinase | 5-(2-hydroxyethyl)-4-methylthiazole + ATP(4-) → 4-methyl-5-(2-phosphonatooxyethyl)thiazole(2-) + ADP(3-) + hydron | cytosol | - | EGPMNBGA_00507 | -
PPNCL2_1: phosphopantothenate-cysteine ligase | (R)-4'-phosphonatopantothenate(3-) + CTP(4-) + L-cysteine zwitterion → N-[(R)-4-phosphonatopantothenoyl]-L-cysteinate(3-) + cytidine 5'-monophosphate(2-) + hydron + diphosphate(3-) | cytosol | - | EGPMNBGA_03597 | -

Genes: EGPMNBGA_02281, EGPMNBGA_00204, EGPMNBGA_01073, EGPMNBGA_00507, EGPMNBGA_03597, EGPMNBGA_03307, EGPMNBGA_01053